Novobiocin biosynthesis - Helicobacter cetorum MIT 99-5656
KEGG pathway hcm00401
Organism: Helicobacter cetorum MIT 99-5656 (Prokaryotes > Bacteria > Campylobacterota > Helicobacter)
Derived from the reference map by orthology, which does not show that the pathway is active here.
Class: Metabolism > Biosynthesis of other secondary metabolites

Reactions:
  L-Tyrosine <=> 3-(4-Hydroxyphenyl)pyruvate. L-Tyrosine + 2-Oxoglutarate <=> 3-(4-Hydroxyphenyl)pyruvate + L-Glutamate (R00734, EC 2.6.1.1). Catalysed by aspartate aminotransferase: HCD_05245.
  Prephenate => 3-(4-Hydroxyphenyl)pyruvate. Prephenate + NAD+ <=> 3-(4-Hydroxyphenyl)pyruvate + CO2 + NADH + H+ (R01728, EC 1.3.1.12). Catalysed by prephenate dehydrogenase: HCD_04795.
